Pentose and glucuronate interconversions in Saccharomyces cerevisiae S288C
Subsystem of The Consensus Genome-Scale Metabolic Model of Yeast (hongzhonglu/digital_cell_course), a genome-scale metabolic model of Saccharomyces cerevisiae S288C. It holds 6 reactions and 2 genes.

1. arabinose reductase (r_0205), EC 1.1.1.-, 1.1.1.21
   H+ + L-arabinose + NADPH -> L-arabinitol + NADP(+)  (cytoplasm)
   Genes: GRE3

2. L-arabinitol:NAD+ 4-oxidoreductase (L-xylulose-forming) (r_4489), EC 1.1.1.12
   L-arabinitol + NAD -> H+ + NADH + L-xylulose  (cytoplasm)
   Note: added after the Biolog update (PR #149); rhea:16381;D-arabinose_C Source | MetaNetX ID curated (PR #220)

3. Xylitol:NADP+ 4-oxidoreductase (L-xylulose-forming) (r_4490), EC 1.1.1.10
   H+ + NADPH + L-xylulose <-> NADP(+) + xylitol  (cytoplasm)
   Note: added after the Biolog update (PR #149); rhea:17025;D-arabinose_C Source

4. xylose reductase (r_1093), EC 1.1.1.-, 1.1.1.21
   D-xylose + H+ + NADPH -> NADP(+) + xylitol  (cytoplasm)
   Genes: GRE3

5. D-arabinitol:NAT 4-oxidoreductase (r_4492), EC 1.1.1.11
   NAD + D-arabinitol -> D-xylulose + H+ + NADH  (cytoplasm)
   Note: added after the Biolog update (PR #149); rhea:17921;D-arabinose_C Source

6. xylulokinase (r_1094), EC 2.7.1.17
   ATP + D-xylulose -> ADP + D-xylulose 5-phosphate + H+  (cytoplasm)
   Genes: XKS1